Ascorbate and aldarate metabolism in Cellulomonas fimi (strain ATCC 484 / DSM 20113 / JCM 1341 / NBRC 15513 / NCIMB 8980 / NCTC 7547)
Subsystem of Path2Models BMID000000140367, a genome-scale metabolic model of Cellulomonas fimi (strain ATCC 484 / DSM 20113 / JCM 1341 / NBRC 15513 / NCIMB 8980 / NCTC 7547). It holds 3 reactions and 7 genes.
The model assigns no subsystems; reactions are grouped by the KEGG pathway of their KEGG reaction, so a group may be only a fragment of its pathway. Arrows are two-way because the pipeline did not curate directions.

- D-xylulose 5-phosphate(2-) ⇌ L-ribulose 5-phosphate(2-) in the intracellular. L-ribulose-5-phosphate 4-epimerase (EC 5.1.3.4), encoded by Celf_0871 or MetaCyc_GJFK_877_MONOMER.
- H2O + UDP-D-glucose(2-) + 2 NAD(+) ⇌ 3 H(+) + 2 NADH(2-) + UDP-alpha-D-glucuronate(3-) in the intracellular. UDP-glucose:NAD+ 6-oxidoreductase (EC 1.1.1.22), encoded by Celf_0730 or Celf_3611 or MetaCyc_GJFK_735_MONOMER or MetaCyc_GJFK_3664_MONOMER.
- H(+) + NADH(2-) + L-galactono-1,4-lactone ⇌ L-galactopyranose + NAD(+) in the intracellular. L-galactose:NAD+ 1-oxidoreductase (EC 1.1.1.122, 1.1.1.316), encoded by Celf_0193.